AGORA2 Escherichia coli O157 H7 str 2149: Purine catabolism
Organism: Escherichia coli O157 H7 str 2149
12 reactions and 14 genes.

1. 5aizc decarboxylase, EC 4.1.1.21
   5-amino-1-(5-phospho-D-ribosyl)imidazole-4-carboxylate + proton -> 5-amino-1-(5-phospho-D-ribosyl)imidazole + Carbon dioxide  (cytosol)
   Genes: (A4C44_RS20985 and A4C44_RS20980) or A4C44_RS20985 or A4C44_RS20980

2. Adenosine Deaminase, EC 3.5.4.4
   Adenosine + Water + proton -> Inosine + Ammonium  (cytosol)
   Genes: A4C44_RS12645

3. Purine-Nucleoside Phosphorylase (Inosine), EC 2.4.2.1, 2.4.2.15
   Inosine + hydrogenphosphate <-> Hypoxanthine + alpha-D-Ribose 1-phosphate  (cytosol)
   Genes: A4C44_RS24065

4. Purine-Nucleoside Phosphorylase (Deoxyinosine), EC 2.4.2.1, 2.4.2.4
   Deoxyinosine + hydrogenphosphate <-> 2-Deoxy-D-ribose 1-phosphate + Hypoxanthine  (cytosol)
   Genes: A4C44_RS24065

5. Purine-Nucleoside Phosphorylase (Deoxyadenosine), EC 2.4.2.1
   2-deoxyadenosine + hydrogenphosphate <-> 2-Deoxy-D-ribose 1-phosphate + Adenine  (cytosol)
   Genes: A4C44_RS24065

6. Purine-Nucleoside Phosphorylase (Deoxyguanosine), EC 2.4.2.1, 2.4.2.4
   Deoxyguanosine + hydrogenphosphate <-> 2-Deoxy-D-ribose 1-phosphate + Guanine  (cytosol)
   Genes: A4C44_RS24065

7. Guanine Deaminase, EC 3.5.4.3
   Guanine + Water + proton -> Ammonium + Xanthine  (cytosol)
   Genes: A4C44_RS04895

8. Xanthine phosphoribosyltransferase, reversible, EC 2.4.2.22, 2.4.2.8
   Diphosphate + Xanthosine 5-phosphate <-> 5-Phospho-alpha-D-ribose 1-diphosphate + Xanthine  (cytosol)
   Genes: A4C44_RS23300 or A4C44_RS22565

9. Xanthine:NAD+ Oxidoreductase, EC 1.17.1.4
   Water + Nicotinamide adenine dinucleotide + Xanthine -> proton + Nicotinamide adenine dinucleotide - reduced + Urate  (cytosol)
   Genes: A4C44_RS22320 or (A4C44_RS04975 and A4C44_RS04970 and A4C44_RS04980)

10. Purine-Nucleoside Phosphorylase (Guanosine), EC 2.4.2.1, 2.4.2.15
   Guanosine + hydrogenphosphate <-> Guanine + alpha-D-Ribose 1-phosphate  (cytosol)
   Genes: A4C44_RS24065

11. adenosine hydrolase, EC 3.2.2.8
   Adenosine + Water -> Adenine + D-ribose  (cytosol)
   Genes: A4C44_RS08590 or A4C44_RS23800

12. 5-Nucleotidase (IMP), EC 3.1.3.5, 3.1.3.99
   Water + IMP -> Inosine + hydrogenphosphate  (cytosol)
   Genes: A4C44_RS21220

Genes: A4C44_RS20985, A4C44_RS20980, A4C44_RS12645, A4C44_RS08590, A4C44_RS23800, A4C44_RS04895, A4C44_RS21220, A4C44_RS24065, A4C44_RS23300, A4C44_RS22565, A4C44_RS22320, A4C44_RS04975, A4C44_RS04970, A4C44_RS04980